Cardiolipin Biosynthesis CL(16:1(9Z)/16:1(9Z)/22:5(4Z,7Z,10Z,13Z,16Z)/18:1(9Z)) (SMP0069026, PW070039)

Organism: Mus musculus
Category: Metabolic

Summary:
Cardiolipin (CL) is an important component of the inner mitochondrial membrane where it constitutes about 20% of the total lipid composition. It is essential for the optimal function of numerous enzymes that are involved in mitochondrial energy metabolism (Wikipedia). Cardiolipin biosynthesis occurs mainly in the mitochondria, but there also exists an alternative synthesis route for CDP-diacylglycerol that takes place in the endoplasmic reticulum. This second route may supplement this pathway. All membrane-localized enzymes are coloured dark green in the image. First, dihydroxyacetone phosphate (or glycerone phosphate) from glycolysis is used by the cytosolic enzyme glycerol-3-phosphate dehydrogenase [NAD(+)] to synthesize sn-glycerol 3-phosphate. Second, the mitochondrial outer membrane enzyme glycerol-3-phosphate acyltransferase esterifies an acyl-group to the sn-1 position of sn-glycerol 3-phosphate to form 1-acyl-sn-glycerol 3-phosphate (lysophosphatidic acid or LPA). Third, the enzyme 1-acyl-sn-glycerol-3-phosphate acyltransferase converts LPA into phosphatidic acid (PA or 1,2-diacyl-sn-glycerol 3-phosphate) by esterifying an acyl-group to the sn-2 position of the glycerol backbone. PA is then transferred to the inner mitochondrial membrane to continue cardiolipin synthesis. Fourth, magnesium-dependent phosphatidate cytidylyltransferase catalyzes the conversion of PA into CDP-diacylglycerol. Fifth, CDP-diacylglycerol--glycerol-3-phosphate 3-phosphatidyltransferase synthesizes phosphatidylglycerophosphate (PGP). Sixth, phosphatidylglycerophosphatase and protein-tyrosine phosphatase dephosphorylates PGP to form phosphatidylglycerol (PG). Last, cardiolipin synthase catalyzes the synthesis of cardiolipin by transferring a phosphatidyl group from a second CDP-diacylglycerol to PG. It requires a divalent metal cation cofactor.

Reactions:
1. NADH + Dihydroxyacetone phosphate + Hydrogen Ion => NAD + Glycerol 3-phosphate; catalyst: Glycerol-3-phosphate dehydrogenase [NAD(+)], cytoplasmic (Gpd1)
2. Palmitoleyl-CoA + Glycerol 3-phosphate => Coenzyme A + LPA(16:1(9Z)/0:0); catalyst: Glycerol-3-phosphate acyltransferase 1, mitochondrial (Gpam)
3. LPA(16:1(9Z)/0:0) + Palmitoleyl-CoA => Coenzyme A + PA(16:1(9Z)/16:1(9Z)); catalyst: 1-acyl-sn-glycerol-3-phosphate acyltransferase epsilon (Agpat5)
4. Transport: PA(16:1(9Z)/16:1(9Z)) [Mitochondrial Outer Membrane] => PA(16:1(9Z)/16:1(9Z)) [Mitochondrial Inner Membrane]
5. Cytidine triphosphate + PA(16:1(9Z)/16:1(9Z)) => CDP-DG(16:1(9Z)/16:1(9Z)) + Pyrophosphate; catalyst: Phosphatidate cytidylyltransferase 2 (Cds2); EC 2.7.7.41
6. CDP-DG(16:1(9Z)/16:1(9Z)) + Glycerol 3-phosphate => Cytidine monophosphate + PGP(16:1(9Z)/16:1(9Z)); catalyst: CDP-diacylglycerol--glycerol-3-phosphate 3-phosphatidyltransferase, mitochondrial (Pgs1); EC 2.7.8.5
7. PGP(16:1(9Z)/16:1(9Z)) + Water => PG(16:1(9Z)/16:1(9Z)) + Phosphate; catalyst: Phosphatidylglycerophosphatase and protein-tyrosine phosphatase 1 (Ptpmt1)
8. CDP-DG(22:5(4Z,7Z,10Z,13Z,16Z)/18:1(9Z)) + PG(16:1(9Z)/16:1(9Z)) => Cytidine monophosphate + CL(16:1(9Z)/16:1(9Z)/22:5(4Z,7Z,10Z,13Z,16Z)/18:1(9Z)); catalyst: Cardiolipin synthase (CMP-forming) (Crls1)

Linked pathways:
Glycolysis via Dihydroxyacetone phosphate

Proteins:
Glycerol-3-phosphate acyltransferase 1, mitochondrial (Gpam, Q61586); Phosphatidylglycerophosphatase and protein-tyrosine phosphatase 1 (Ptpmt1, Q66GT5); CDP-diacylglycerol--glycerol-3-phosphate 3-phosphatidyltransferase, mitochondrial (Pgs1, Q8BHF7); Phosphatidate cytidylyltransferase 2 (Cds2, Q99L43); 1-acyl-sn-glycerol-3-phosphate acyltransferase epsilon (Agpat5, Q9D1E8); Cardiolipin synthase (CMP-forming) (Crls1, Q80ZM8); Glycerol-3-phosphate dehydrogenase [NAD(+)], cytoplasmic (Gpd1, P13707)

Metabolites:
CDP-DG(16:1(9Z)/16:1(9Z)); CDP-DG(22:5(4Z,7Z,10Z,13Z,16Z)/18:1(9Z)); CL(16:1(9Z)/16:1(9Z)/22:5(4Z,7Z,10Z,13Z,16Z)/18:1(9Z)); Coenzyme A; Cytidine monophosphate; Cytidine triphosphate; Dihydroxyacetone phosphate; Glycerol 3-phosphate; Hydrogen Ion; LPA(16:1(9Z)/0:0); NAD; NADH; PA(16:1(9Z)/16:1(9Z)); PG(16:1(9Z)/16:1(9Z)); PGP(16:1(9Z)/16:1(9Z)); Palmitoleyl-CoA; Phosphate; Pyrophosphate; Water